AGORA2 Bacillus cereus m1550: Steroid metabolism
Organism: Bacillus cereus m1550
4 reactions and 5 genes.

1. Acetyl-CoA:cortisol O-acetyltransferase (ACCOACORAT)
   Acetyl-CoA + cortisol ⇌ CoA + Hydrocortisone acetate  (cytosol)
   Genes: WP_000476497.1

2. 3alpha,7alpha,24-trihydroxy-5beta-cholestanoyl-CoA oxidoreductase (NAD) (CE5166OR)
   25(S)-trihydroxycoprostanoyl-CoA + NAD+ ⇌ 3a,7a-Dihydroxy-5b-24-oxocholestanoyl-CoA + H+ + NADH  (cytosol)
   Genes: BCERE0011_RS24040 or WP_000486374.1

3. cholesterol ester acylhydrolase (CHEAH)
   H2O + cholesterol ester ⇌ R total 2 position + cholesterol + H+  (cytosol)
   Genes: BCERE0011_RS11975

4. ergosterol:NADP+ D24(241)-oxidoreductase (ERGTLOR)
   Ergosterol + NADP+ ⇌ Ergosta-5,7,22,24,(28)-tetraen-3beta-ol + H+ + NADPH  (cytosol)
   Genes: WP_000008031.1